Arginine and proline metabolism in Vibrio campbellii ATCC BAA 1116 ATCC BAA 1116 BB120
Subsystem of EMBL GEMs Vibrio campbellii ATCC BAA 1116 ATCC BAA 1116 BB120, a genome-scale metabolic model of Vibrio campbellii ATCC BAA 1116 ATCC BAA 1116 BB120. It holds 32 reactions and 27 genes.
The model file names no subsystems; reactions are grouped by the subsystem or pathway that their identifiers have in BiGG, VMH, KEGG or MetaCyc, so a group may be only a fragment of its pathway.

1. 4-aminobutyrate transaminase (ABTA), EC 2.6.1.19
   4-Aminobutanoate + 2-Oxoglutarate → L-Glutamate + Succinic semialdehyde  (cytosol)
   Genes: WP_011999178.1

2. N-acetylglutamate synthase (ACGS), EC 2.3.1.1
   Acetyl-CoA + L-Glutamate → N-Acetyl-L-glutamate + Coenzyme A + H+  (cytosol)
   Genes: WP_041853285.1

3. Acetylglutamate kinase (ACGK), EC 2.7.2.8
   N-Acetyl-L-glutamate + ATP → N-Acetyl-L-glutamyl 5-phosphate + ADP  (cytosol)
   Genes: WP_012126442.1

4. N-acetyl-g-glutamyl-phosphate reductase (AGPR), EC 1.2.1.38
   N-Acetyl-L-glutamate 5-semialdehyde + Nicotinamide adenine dinucleotide phosphate + Phosphate ⇌ N-Acetyl-L-glutamyl 5-phosphate + H+ + Nicotinamide adenine dinucleotide phosphate - reduced  (cytosol)
   Genes: WP_012126443.1

5. Acetylornithine transaminase (ACOTA), EC 2.6.1.11
   N2-Acetyl-L-ornithine + 2-Oxoglutarate ⇌ N-Acetyl-L-glutamate 5-semialdehyde + L-Glutamate  (cytosol)
   Genes: WP_011999178.1 or WP_012126465.1

6. N-acetylornithine deacetylase (NACODA)
   N-Acetyl-L-glutamate 5-semialdehyde + H2O → Acetate + L-Glutamate 5-semialdehyde  (cytosol)
   Genes: WP_012126444.1

7. L-glutamate 5-semialdehyde dehydratase (spontaneous) (G5SADs)
   L-Glutamate 5-semialdehyde → 1-Pyrroline-5-carboxylate + H+ + H2O  (cytosol)
   Genes: none (spontaneous)

8. 1-pyrroline-5-carboxylate dehydrogenase (P5CD), EC 1.5.1.12
   1-Pyrroline-5-carboxylate + 2 H2O + Nicotinamide adenine dinucleotide → L-Glutamate + H+ + Nicotinamide adenine dinucleotide - reduced  (cytosol)
   Genes: WP_012130397.1

9. Glutamate 5-kinase (GLU5K), EC 2.7.2.11
   ATP + L-Glutamate → ADP + L-Glutamate 5-phosphate  (cytosol)
   Genes: proB

10. Glutamate-5-semialdehyde dehydrogenase (G5SD), EC 1.2.1.41
   L-Glutamate 5-phosphate + H+ + Nicotinamide adenine dinucleotide phosphate - reduced → L-Glutamate 5-semialdehyde + Nicotinamide adenine dinucleotide phosphate + Phosphate  (cytosol)
   Genes: WP_041853231.1

11. Pyrroline-5-carboxylate reductase (P5CR), EC 1.5.1.2
   1-Pyrroline-5-carboxylate + 2 H+ + Nicotinamide adenine dinucleotide phosphate - reduced → Nicotinamide adenine dinucleotide phosphate + L-Proline  (cytosol)
   Genes: WP_012128944.1

12. Proline dehydrogenase (PROD2), EC 1.5.99.8
   Flavin adenine dinucleotide oxidized + L-Proline → 1-Pyrroline-5-carboxylate + Flavin adenine dinucleotide reduced + H+  (cytosol)
   Genes: WP_012130397.1

13. Succinate-semialdehyde dehydrogenase (NAD) (SSALx), EC 1.2.1.24
   H2O + Nicotinamide adenine dinucleotide + Succinic semialdehyde → 2 H+ + Nicotinamide adenine dinucleotide - reduced + Succinate  (cytosol)
   Genes: WP_048814338.1

14. Succinate-semialdehyde dehydrogenase (NADP) (SSALy), EC 1.2.1.79
   H2O + Nicotinamide adenine dinucleotide phosphate + Succinic semialdehyde → 2 H+ + Nicotinamide adenine dinucleotide phosphate - reduced + Succinate  (cytosol)
   Genes: WP_048814338.1

15. Acetylornithine deacetylase (ACODA), EC 3.5.1.16
   N2-Acetyl-L-ornithine + H2O → Acetate + Ornithine  (cytosol)
   Genes: WP_012126444.1

16. Ornithine carbamoyltransferase (OCBT), EC 2.1.3.3
   Carbamoyl phosphate + Ornithine ⇌ L-Citrulline + H+ + Phosphate  (cytosol)
   Genes: WP_012128971.1

17. Argininosuccinate synthase (ARGSS), EC 6.3.4.5
   L-Aspartate + ATP + L-Citrulline → AMP + N(omega)-(L-Arginino)succinate + H+ + Diphosphate  (cytosol)
   Genes: WP_005432709.1 or WP_012126441.1

18. Argininosuccinate lyase (ARGSL), EC 4.3.2.1
   N(omega)-(L-Arginino)succinate ⇌ L-Arginine + Fumarate  (cytosol)
   Genes: WP_012126441.1

19. Arginine decarboxylase (ARGDC), EC 4.1.1.19
   L-Arginine + H+ → Agmatine + CO2  (cytosol)
   Genes: WP_012130125.1

20. Agmatinase (AGMT), EC 3.5.3.11
   Agmatine + H2O → Putrescine + Urea  (cytosol)
   Genes: WP_012130126.1

21. Putrescine Transaminase (PTRCTA), EC 2.6.1.82
   2-Oxoglutarate + Putrescine → 4-Aminobutanal + L-Glutamate  (cytosol)

22. Arginine succinyltransferase (AST), EC 2.3.1.109
   L-Arginine + Succinyl-CoA → Coenzyme A + H+ + N2-Succinyl-L-arginine  (cytosol)
   Genes: WP_012126464.1

23. Succinylarginine dihydrolase (SADH), EC 3.5.3.23
   2 H+ + 2 H2O + N2-Succinyl-L-arginine → CO2 + 2 Ammonium + N2-Succinyl-L-ornithine  (cytosol)
   Genes: WP_012126465.1

24. Succinylornithine transaminase (SOTA), EC 2.6.1.81
   2-Oxoglutarate + N2-Succinyl-L-ornithine → L-Glutamate + N2-Succinyl-L-glutamate 5-semialdehyde  (cytosol)
   Genes: WP_011999178.1 or WP_012126465.1

25. Succinylglutamic semialdehyde dehydrogenase (SGSAD), EC 1.2.1.71
   H2O + Nicotinamide adenine dinucleotide + N2-Succinyl-L-glutamate 5-semialdehyde → 2 H+ + Nicotinamide adenine dinucleotide - reduced + N2-Succinyl-L-glutamate  (cytosol)
   Genes: WP_012126463.1

26. Succinylglutamate desuccinylase (SGDS), EC 3.5.1.96
   H2O + N2-Succinyl-L-glutamate → L-Glutamate + Succinate  (cytosol)
   Genes: WP_012127853.1

27. Ornithine Decarboxylase (ORNDC), EC 4.1.1.17
   H+ + Ornithine → CO2 + Putrescine  (cytosol)
   Genes: speF

28. Aminopeptidase (pro-gly) (AMPTASEPG)
   H2O + L-Prolinylglycine → Glycine + L-Proline  (cytosol)
   Genes: WP_010648061.1 or WP_012127089.1 or WP_012127153.1 or WP_012128018.1

29. Arginine decarboxylase (ARGDCpp), EC 4.1.1.19
   L-Arginine + H+ → Agmatine + CO2  (periplasm)
   Genes: WP_012130125.1

30. Carbamoyl-phosphate synthase (glutamine-hydrolysing) (CBPS), EC 6.3.5.5
   2 ATP + L-Glutamine + H2O + Bicarbonate → 2 ADP + Carbamoyl phosphate + L-Glutamate + 2 H+ + Phosphate  (cytosol)
   Genes: WP_012126995.1 or WP_041853244.1 or (WP_012126995.1 and WP_041853244.1)

31. Glutathionylspermidine amidase (GSPMDA), EC 3.5.1.-, 3.5.1.78
   Glutathionylspermidine + H2O → Reduced glutathione + Spermidine  (cytosol)
   Genes: WP_012127457.1

32. Glutathionylspermidine synthetase (GSPMDS), EC 6.3.1.8, 6.3.1.9
   ATP + Reduced glutathione + Spermidine → ADP + Glutathionylspermidine + H+ + Phosphate  (cytosol)
   Genes: WP_012127457.1